AGORA2 Enterococcus faecalis B1249: Aminosugar metabolism
Organism: Enterococcus faecalis B1249
12 reactions and 16 genes.

1. N-Acetylglucosamine Kinase, EC 2.7.1.59
   N-acetyl-D-glucosamine + ATP -> N-acetyl-D-glucosamine 6-phosphate(2-) + ADP + H+  (cytosol)

2. N-Acetylglucosamine-6-Phosphate Deacetylase, EC 3.5.1.25
   N-acetyl-D-glucosamine 6-phosphate(2-) + H2O -> Acetate + D-Glucosamine 6-phosphate  (cytosol)
   Genes: SO3_RS04435 or SO3_RS12730

3. Glucosamine-6-Phosphate Deaminase, EC 3.5.99.6
   D-Glucosamine 6-phosphate + H2O -> D-Fructose 6-phosphate + Ammonium  (cytosol)
   Genes: SO3_RS07915 or SO3_RS07840

4. Glutamine-Fructose-6-Phosphate Transaminase, EC 2.6.1.16
   D-Fructose 6-phosphate + L-glutamine -> D-Glucosamine 6-phosphate + L-glutamate  (cytosol)
   Genes: 1157380.3.2371.peg

5. N-acetylmannosamine 6-phosphate epimerase, EC 5.1.3.9
   N-acetyl-D-mannosamine 6-phosphate(2-) <-> N-acetyl-D-glucosamine 6-phosphate(2-)  (cytosol)
   Genes: SO3_RS08920

6. UDP-N-Acetylglucosamine Diphosphorylase, EC 2.7.7.23
   N-Acetyl-D-glucosamine 1-phosphate + H+ + UTP -> Diphosphate + UDP-N-acetyl-alpha-D-glucosamine(2-)  (cytosol)
   Genes: 1157380.3.410_5_4.peg

7. UDP-N-acetylglucosamine 2-epimerase, EC 5.1.3.14
   UDP-N-acetyl-alpha-D-glucosamine(2-) <-> UDP-N-acetyl-D-mannosamine  (cytosol)
   Genes: SO3_RS19940

8. beta-1,4-N-acetylmannosaminyltransferase, EC 2.4.1.187
   UDP-N-acetyl-D-mannosamine + Undecaprenyl diphospho N-acetyl-glucosamine <-> N-Acetyl-beta-D-mannosaminyl-1,4-N-acetyl-D- glucosaminyldiphosphoundecaprenol + H+ + UDP  (cytosol)
   Genes: SO3_RS12040

9. UDP-N-acetyl-D-glucosamine 2-epimerase (Hydrolysis), EC 3.2.1.183, 5.1.3.14, 5.1.3.7
   H2O + UDP-N-acetyl-alpha-D-glucosamine(2-) <-> N-acetyl-D-mannosamine + H+ + UDP  (cytosol)
   Genes: SO3_RS19940

10. UDP-N-Acetylglucosamine 4-Epimerase, EC 5.1.3.7
   UDP-N-acetyl-alpha-D-glucosamine(2-) <-> UDP-N-acetyl-D-galactosamine(2-)  (cytosol)
   Genes: SO3_RS11535 or SO3_RS19285 or SO3_RS16805 or SO3_RS09445

11. UDP-N-acetylglucosamine 1-carboxyvinyltransferase (EC 2.5.1.7)
   Phosphoenolpyruvate + UDP-N-acetyl-alpha-D-glucosamine(2-) <-> phosphate + UDP-N-acetyl-3-O-(1-carboxyvinyl)-D-glucosamine  (cytosol)
   Genes: SO3_RS18465 or SO3_RS12020

12. UDPgalactopyranose mutase, EC 5.4.99.9
   UDP-D-galactose(2-) -> UDP-D-galacto-1,4-furanose  (cytosol)
   Genes: SO3_RS18075

Genes: SO3_RS04435, SO3_RS12730, SO3_RS08920, SO3_RS07915, SO3_RS07840, 1157380.3.2371.peg, SO3_RS12040, SO3_RS19940, SO3_RS11535, SO3_RS19285, SO3_RS16805, SO3_RS09445, SO3_RS18465, SO3_RS12020, 1157380.3.410_5_4.peg, SO3_RS18075